One subsystem of Path2Models BMID000000142170, a genome-scale metabolic model of Clostridium stercorarium subsp. stercorarium (strain ATCC 35414 / DSM 8532 / NCIMB 11754): 6 reactions and 5 genes.
The model assigns no subsystems; reactions are grouped by the KEGG pathway of their KEGG reaction, so a group may be only a fragment of its pathway. Arrows are two-way because the pipeline did not curate directions.

1. Bilirubin beta-diglucuronide glucuronosohydrolase, EC 1.-.-.-, 3.2.1.31
   bis(beta-glucosyluronate)bilirubin + 2 H2O + 3 AH2 <=> 2 D-glucopyranuronate + 3 an oxidized electron acceptor + D-Urobilinogen  (intracellular)
   Genes: Cst_c13910
   KEGG R04979

2. L-glutamate:tRNA(Glu) ligase (AMP-forming), EC 6.1.1.17, 6.1.1.24
   ATP + L-glutamate + tRNA(Glu) <=> diphosphate(3-) + AMP + L-glutamyl-tRNA(Glu)  (intracellular)
   Genes: Cst_c21680
   KEGG R05578

3. ATP:cob(I)yrinic acid-a,c-diamide Cobeta-adenosyltransferase, EC 2.5.1.17
   H(+) + ATP + Cob(I)yrinate a,c diamide <=> adenosylcob(III)yrinate a,c-diamide + triphosphate(4-)  (intracellular)
   Genes: Cst_c14830
   KEGG R05220

4. ATP:cobinamide Cobeta-adenosyltransferase, EC 2.5.1.17
   H(+) + cob(I)inamide + ATP <=> triphosphate(4-) + adenosylcobinamide  (intracellular)
   Genes: Cst_c14830
   KEGG R07268

5. coproporphyrinogen-III:S-adenosyl-L-methionine oxidoreductase(decarboxylating), EC 1.3.99.22
   2 CO(2) + 2 5'-deoxyadenosine + protoporphyrinogen(2-) + 2 L-methionine zwitterion <=> 2 S-adenosyl-L-methionine + coproporphyrinogen III(4-)  (intracellular)
   Genes: Cst_c13930 or Cst_c20330
   KEGG R06895

6. Coproporphyrinogen:oxygen oxidoreductase(decarboxylating), EC 1.3.3.3
   2 H(+) + dioxygen + coproporphyrinogen III(4-) <=> 2 CO(2) + 2 H2O + protoporphyrinogen(2-)  (intracellular)
   Genes: Cst_c13930 or Cst_c20330
   KEGG R03220

Genes: Cst_c13930, Cst_c20330, Cst_c13910, Cst_c21680, Cst_c14830

Subsystem: Porphyrin and chlorophyll metabolism